MetaCyc:2-carboxy-1,4-naphthoquinol biosynthesis in an organism or community that the file does not name
Subsystem of Model Exported from COBRA Toolbox (emilpaulitz/PCM), a genome-scale metabolic model of an organism or community that the file does not name. It holds 7 reactions and 1 gene.

- 2 H+, proton + Chorismate ⇌ Isochorismate in the chloroplast. chorismate hydroxymutase (EC 5.4.4.2), no gene assigned.
- alpha-Ketoglutarate, 2-Oxoglutarate + 2 H+, proton + Isochorismate → CO2, carbon dioxide + 2-Succinyl-5-enolpyruvyl-6-hydroxy-3-cyclohexene-1-carboxylate in the chloroplast. 2-succinyl-5-enolpyruvyl-6-hydroxy-3-cyclohexene-1-carboxylate synthase (EC 2.2.1.9), no gene assigned. Imported from aragem model, gpr from Uniprot
- 2-Succinyl-5-enolpyruvyl-6-hydroxy-3-cyclohexene-1-carboxylate → Pyruvate + H+, proton + (1R,6R)-6-Hydroxy-2-succinylcyclohexa-2,4-diene-1-carboxylate in the chloroplast. 2-succinyl-6-hydroxy-2,4-cyclohexadiene-1-carboxylate synthase (EC 4.2.99.20), no gene assigned. Imported from aragem model, gpr from Uniprot
- Adenosine 5-triphosphate + CoA + 3 H+, proton + 2-Succinylbenzoate → Diphosphate, Pyrophosphate + Adenosine 5-monophosphate + 2-Succinylbenzoyl-CoA in the chloroplast. O-succinylbenzoate:CoA ligase (AMP-forming) (EC 6.2.1.26), no gene assigned. Imported from aragem model, gpr from Uniprot
- 2-Succinylbenzoyl-CoA → H2O, water + 1,4-Dihydroxy-2-naphthoyl-CoA in the chloroplast. 4-(2-carboxyphenyl)-4-oxobutanoyl-CoA dehydratase (cyclizing) (EC 4.1.3.36), encoded by lcl_NC_048267.1_prot_XP_034593543.1_2909. Evidence and GPR from Uniprot or BRENDA
- H2O, water + 1,4-Dihydroxy-2-naphthoyl-CoA ⇌ CoA + 4 H+, proton + 1,4-Dihydroxy-2-naphthoate in the chloroplast. 1,4-dihydroxy-2-naphthoyl-CoA hydrolase (EC 3.1.2.28), encoded by unknown gene.
- (1R,6R)-6-Hydroxy-2-succinylcyclohexa-2,4-diene-1-carboxylate → H2O, water + 2-Succinylbenzoate in the chloroplast. (1R,6R)-6-hydroxy-2-succinylcyclohexa-2,4-diene-1-carboxylate hydrolyase (2-succinylbenzoate-forming) (EC 4.2.1.113), no gene assigned. Imported from aragem model, gpr from Uniprot